CYTOCHROME METABOLISM in an organism or community that the file does not name
Subsystem of reduced_model_S9 (LewisLabUCSD/iCHO3K), a genome-scale metabolic model of an organism or community that the file does not name. It holds 9 reactions and 21 genes.

1. Fatty acid omega-hydroxylase
   proton + o2 + nicotinamide adenine dinucleotide phosphate - reduced + dodecanoate (n-c12:0) → h2o + nicotinamide adenine dinucleotide phosphate + omega hydroxy dodecanoate (n-c12:0)  (cytosol)
   Genes: (LOC100767149 or LOC100767921 or LOC100768211 or LOC100768783 or LOC100769255 or LOC100755384 or LOC100773614 or LOC100750743) and Por

2. Fatty acid omega-hydroxylase
   proton + o2 + nicotinamide adenine dinucleotide phosphate - reduced + tetradecanoate (n-c14:0) → h2o + nicotinamide adenine dinucleotide phosphate + omega hydroxy tetradecanoate (n-c14:0)  (cytosol)
   Genes: LOC100767149 or LOC100767921 or LOC100768211 or LOC100768783 or LOC100750743

3. Fatty acid omega-hydroxylase, EC 1.14.13.
   proton + o2 + nicotinamide adenine dinucleotide phosphate - reduced + hexadecanoate (n-c16:0) → h2o + nicotinamide adenine dinucleotide phosphate + omega hydroxy hexadecanoate (n-c16:0)  (cytosol)
   Genes: LOC100767149 or LOC100767921 or LOC100768211 or LOC100768783 or LOC100750743

4. cytochrome P450 2A6
   proton + o2 + nicotinamide adenine dinucleotide phosphate - reduced + coumarin; 2h-1-benzopyran-2-one → h2o + nicotinamide adenine dinucleotide phosphate + umbelliferone; 7-hydroxy-2h-1-benzopyran-2-one  (cytosol)
   Genes: Cyp2a17 or LOC100772358

5. cytochrome P450 2C18
   proton + 0.5 o2 + nicotinamide adenine dinucleotide phosphate - reduced + antipyrene c → nicotinamide adenine dinucleotide phosphate + dmantipyrine c + methanol  (cytosol)
   Genes: (LOC100754462 or LOC100755851 or LOC100753681 or LOC100750508 or LOC100771066 or LOC100765891) and Por

6. cytochrome P450 2C9
   proton + o2 + nicotinamide adenine dinucleotide phosphate - reduced + tolbutamide c → h2o + nicotinamide adenine dinucleotide phosphate + 4mtolbutamide c  (cytosol)
   Genes: LOC100754177

7. cytochrome P450 2D6
   proton + o2 + nicotinamide adenine dinucleotide phosphate - reduced + debrisoquine c → h2o + nicotinamide adenine dinucleotide phosphate + 4hdebrisoquine c  (cytosol)
   Genes: LOC100750508 or LOC100771066 or LOC100751269

8. cytochrome P450 2F1
   proton + o2 + nicotinamide adenine dinucleotide phosphate - reduced + naphthalene → h2o + nicotinamide adenine dinucleotide phosphate + naphthalene epoxide  (cytosol)
   Genes: LOC100771787

9. cytochrome p450 4F12/4F2
   o2 + proton + nicotinamide adenine dinucleotide phosphate - reduced + ebastine c → h2o + nicotinamide adenine dinucleotide phosphate + hydroxylated ebastine  (endoplasmic reticulum)
   Genes: LOC100766524

Genes: LOC100767149, LOC100767921, LOC100768211, LOC100768783, LOC100769255, LOC100755384, LOC100773614, LOC100750743, Por, Cyp2a17, LOC100772358, LOC100754462, LOC100755851, LOC100753681, LOC100750508, LOC100771066, LOC100765891, LOC100754177, LOC100751269, LOC100771787, LOC100766524